One subsystem of Path2Models BMID000000141150, a genome-scale metabolic model of Candidatus Nitrospira defluvii: 45 reactions and 19 genes.
The model assigns no subsystems; reactions are grouped by the KEGG pathway of their KEGG reaction, so a group may be only a fragment of its pathway. Arrows are two-way because the pipeline did not curate directions.

- H(+) + NADH(2-) + (2E)-Octadecenoyl-[acp] ⇌ Octadecanoyl-[acyl-carrier protein] + NAD(+) in the intracellular. R07765 (EC 1.3.1.93), encoded by NIDE1599. KEGG R07765.
- Oleoyl-[acyl-carrier protein] + 2 H2O + an oxidized electron acceptor ⇌ Octadecanoyl-[acyl-carrier protein] + AH2 + dioxygen in the intracellular. Acyl-[acyl-carrier-protein],hydrogen-donor:oxygen oxidoreductase (EC 1.14.19.2), encoded by NIDE1213 or NIDE1497 or NIDE2480. KEGG R03370.
- H(+) + NADH(2-) + trans-Hexadec-2-enoyl-[acp] ⇌ NAD(+) + palmitoyl-[acyl-carrier protein] in the intracellular. Hexadecanoyl-[acyl-carrier protein]:malonyl-CoA C-acyltransferase(decarboxylating, oxoacyl- and enoyl-reducing) (EC 1.3.1.9, 2.3.1.86), encoded by NIDE1599. KEGG R04969.
- CO(2) + 3-Oxostearoyl-[acp] + holo-[acyl-carrier protein] ⇌ carboxyacetyl-[acyl-carrier protein] + palmitoyl-[acyl-carrier protein] in the intracellular. R07762 (EC 2.3.1.179, 2.3.1.199, 2.3.1.41), encoded by NIDE0799 or NIDE1991. KEGG R07762.
- H(+) + trans-Hexadec-2-enoyl-[acp] + NADPH ⇌ NADP(+) + palmitoyl-[acyl-carrier protein] in the intracellular. Hexadecanoyl-[acyl-carrier protein:malonyl-CoA C-acyltransferase(decarboxylating, oxoacyl- and enoyl-reducing and thioester-hydrolysing) (EC 1.3.1.10, 2.3.1.85), encoded by NIDE1599. KEGG R04970.
- H(+) + 3-Oxostearoyl-[acp] + NADPH ⇌ 3-Hydroxyoctadecanoyl-[acp] + NADP(+) in the intracellular. R07763 (EC 1.1.1.100), encoded by NIDE0049 or NIDE0797 or NIDE1909 or NIDE3580. KEGG R07763.
- H2O + (2E)-Octadecenoyl-[acp] ⇌ 3-Hydroxyoctadecanoyl-[acp] in the intracellular. R07764 (EC 4.2.1.134), encoded by NIDE3041. KEGG R07764.
- H(+) + 3-oxopalmitoyl-[acyl-carrier protein] + NADPH ⇌ (3R)-3-Hydroxypalmitoyl-[acyl-carrier protein] + NADP(+) in the intracellular. (3R)-3-Hydroxypalmitoyl-[acyl-carrier-protein]:NADP+ oxidoreductase (EC 1.1.1.100, 2.3.1.85, 2.3.1.86), encoded by NIDE0049 or NIDE0797 or NIDE1909 or NIDE3580. KEGG R04543.
- H2O + trans-Hexadec-2-enoyl-[acp] ⇌ (3R)-3-Hydroxypalmitoyl-[acyl-carrier protein] in the intracellular. (3R)-3-Hydroxypalmitoyl-[acyl-carrier-protein] hydro-lyase (EC 2.3.1.85, 2.3.1.86, 4.2.1.59, 4.2.1.61), encoded by NIDE3041. KEGG R04544.
- H(+) + 3-Oxotetradecanoyl-[acp] + NADPH ⇌ (3R)-3-Hydroxytetradecanoyl-[acyl-carrier protein] + NADP(+) in the intracellular. (3R)-3-Hydroxytetradecanoyl-[acyl-carrier-protein]:NADP+ oxidoreductase (EC 1.1.1.100, 2.3.1.85, 2.3.1.86), encoded by NIDE0049 or NIDE0797 or NIDE1909 or NIDE3580. KEGG R04566.
- H2O + trans-Tetradec-2-enoyl-[acp] ⇌ (3R)-3-Hydroxytetradecanoyl-[acyl-carrier protein] in the intracellular. (3R)-3-Hydroxypalmitoyl-[acyl-carrier-protein] hydro-lyase (EC 2.3.1.85, 2.3.1.86, 4.2.1.59, 4.2.1.61), encoded by NIDE3041. KEGG R04568.
- H(+) + 3-Oxododecanoyl-[acp] + NADPH ⇌ (R)-3-Hydroxydodecanoyl-[acp] + NADP(+) in the intracellular. (3R)-3-Hydroxydodecanoyl-[acyl-carrier-protein]:NADP+ oxidoreductase (EC 1.1.1.100, 2.3.1.85, 2.3.1.86), encoded by NIDE0049 or NIDE0797 or NIDE1909 or NIDE3580. KEGG R04964.
- H2O + trans-Dodec-2-enoyl-[acp] ⇌ (R)-3-Hydroxydodecanoyl-[acp] in the intracellular. (3R)-3-Hydroxybutanoyl-[acyl-carrier-protein] hydro-lyase (EC 2.3.1.85, 2.3.1.86, 4.2.1.58, 4.2.1.59, 4.2.1.60, 4.2.1.61), encoded by NIDE3041. KEGG R04965.
- H(+) + 3-Oxodecanoyl-[acp] + NADPH ⇌ (3R)-3-Hydroxydecanoyl-[acyl-carrier protein] + NADP(+) in the intracellular. (3R)-3-Hydroxydecanoyl-[acyl-carrier-protein]:NADP+ oxidoreductase (EC 1.1.1.100, 2.3.1.85, 2.3.1.86), encoded by NIDE0049 or NIDE0797 or NIDE1909 or NIDE3580. KEGG R04534.
- H2O + trans-Dec-2-enoyl-[acp] ⇌ (3R)-3-Hydroxydecanoyl-[acyl-carrier protein] in the intracellular. (3R)-3-Hydroxybutanoyl-[acyl-carrier-protein] hydro-lyase (EC 2.3.1.85, 2.3.1.86, 4.2.1.58, 4.2.1.59, 4.2.1.60, 4.2.1.61), encoded by NIDE3041. KEGG R04535.
- H(+) + 3-Oxooctanoyl-[acp] + NADPH ⇌ (3R)-3-Hydroxyoctanoyl-[acyl-carrier protein] + NADP(+) in the intracellular. (3R)-3-Hydroxyoctanoyl-[acyl-carrier-protein]:NADP+ oxidoreductase (EC 1.1.1.100, 2.3.1.85, 2.3.1.86), encoded by NIDE0049 or NIDE0797 or NIDE1909 or NIDE3580. KEGG R04536.
- H2O + trans-Oct-2-enoyl-[acp] ⇌ (3R)-3-Hydroxyoctanoyl-[acyl-carrier protein] in the intracellular. (3R)-3-Hydroxybutanoyl-[acyl-carrier-protein] hydro-lyase (EC 2.3.1.85, 2.3.1.86, 4.2.1.58, 4.2.1.59, 4.2.1.61), encoded by NIDE3041. KEGG R04537.
- H(+) + 3-Oxohexanoyl-[acp] + NADPH ⇌ (R)-3-Hydroxyhexanoyl-[acp] + NADP(+) in the intracellular. (3R)-3-Hydroxyhexanoyl-[acyl-carrier-protein]:NADP+ oxidoreductase (EC 1.1.1.100, 2.3.1.85, 2.3.1.86), encoded by NIDE0049 or NIDE0797 or NIDE1909 or NIDE3580. KEGG R04953.
- H2O + trans-Hex-2-enoyl-[acp] ⇌ (R)-3-Hydroxyhexanoyl-[acp] in the intracellular. (3R)-3-Hydroxybutanoyl-[acyl-carrier-protein] hydro-lyase (EC 2.3.1.85, 2.3.1.86, 4.2.1.58, 4.2.1.59), encoded by NIDE3041. KEGG R04954.
- H(+) + acetoacetyl-[acyl-carrier protein] + NADPH ⇌ NADP(+) + (3R)-3-Hydroxybutanoyl-[acyl-carrier protein] in the intracellular. (3R)-3-Hydroxybutanoyl-[acyl-carrier protein]:NADP+ oxidoreductase (EC 1.1.1.100, 2.3.1.85, 2.3.1.86), encoded by NIDE0049 or NIDE0797 or NIDE1909 or NIDE3580. KEGG R04533.
- H2O + But-2-enoyl-[acyl-carrier protein] ⇌ (3R)-3-Hydroxybutanoyl-[acyl-carrier protein] in the intracellular. (3R)-3-Hydroxybutanoyl-[acyl-carrier-protein] hydro-lyase (EC 4.2.1.58, 4.2.1.59), encoded by NIDE3041. KEGG R04428.
- H(+) + trans-Tetradec-2-enoyl-[acp] + NADPH ⇌ NADP(+) + myristoyl-[acyl-carrier protein] in the intracellular. Tetradecanoyl-[acyl-carrier protein]:malonyl-CoA C-acyltransferase(decarboxylating, oxoacyl- and enoyl-reducing and thioester-hydrolysing) (EC 1.3.1.10, 2.3.1.85), encoded by NIDE1599. KEGG R04967.
- CO(2) + 3-oxopalmitoyl-[acyl-carrier protein] + holo-[acyl-carrier protein] ⇌ carboxyacetyl-[acyl-carrier protein] + myristoyl-[acyl-carrier protein] in the intracellular. Tetradecanoyl-[acyl-carrier protein]:malonyl-[acyl-carrier-protein] C-acyltransferase (decarboxylating) (EC 2.3.1.179, 2.3.1.180, 2.3.1.41, 2.3.1.85, 2.3.1.86), encoded by NIDE0799 or NIDE1991. KEGG R04968.
- acetyl-[acyl-carrier protein] + carboxyacetyl-[acyl-carrier protein] ⇌ acetoacetyl-[acyl-carrier protein] + CO(2) + holo-[acyl-carrier protein] in the intracellular. Acyl-[acyl-carrier-protein]:malonyl-[acyl-carrier-protein] C-acyltransferase (decarboxylating) (EC 2.3.1.179, 2.3.1.180, 2.3.1.41, 2.3.1.85, 2.3.1.86), encoded by NIDE0795 or NIDE1991 or NIDE0799. KEGG R04355.
- CoA + acetyl-[acyl-carrier protein] ⇌ acetyl-CoA(4-) + holo-[acyl-carrier protein] in the intracellular. acetyl-CoA:[acyl-carrier-protein] S-acetyltransferase (EC 2.3.1.179, 2.3.1.180, 2.3.1.38, 2.3.1.41, 2.3.1.85, 2.3.1.86), encoded by NIDE0795. KEGG R01624.
- CO(2) + 3-Oxotetradecanoyl-[acp] + holo-[acyl-carrier protein] ⇌ carboxyacetyl-[acyl-carrier protein] + a dodecanoyl-[acp] in the intracellular. dodecanoyl-[acyl-carrier-protein]:malonyl-[acyl-carrier-protein] C-acyltransferase (decarboxylating) (EC 2.3.1.179, 2.3.1.180, 2.3.1.41, 2.3.1.85, 2.3.1.86), encoded by NIDE0799 or NIDE1991. KEGG R04726.
- H(+) + NADH(2-) + trans-Dodec-2-enoyl-[acp] ⇌ a dodecanoyl-[acp] + NAD(+) in the intracellular. Dodecanoyl-[acyl-carrier protein]:malonyl-CoA C-acyltransferase(decarboxylating, oxoacyl- and enoyl-reducing) (EC 1.3.1.9, 2.3.1.86), encoded by NIDE1599. KEGG R04724.
- H(+) + trans-Dodec-2-enoyl-[acp] + NADPH ⇌ NADP(+) + a dodecanoyl-[acp] in the intracellular. Dodecanoyl-[acyl-carrier protein]: malonyl-CoA C-acyltransferase(decarboxylating, oxoacyl- and enoyl-reducing and thioester-hydrolysing) (EC 1.3.1.10, 2.3.1.85), encoded by NIDE1599. KEGG R04725.
- H2O + a dodecanoyl-[acp] ⇌ H(+) + laurate + holo-[acyl-carrier protein] in the intracellular. Dodecanoyl-[acyl-carrier-protein] hydrolase (EC 3.1.2.14, 3.1.2.21), no gene assigned. KEGG R04014.
- CO(2) + 3-Oxododecanoyl-[acp] + holo-[acyl-carrier protein] ⇌ decanoyl-[acyl-carrier protein] + carboxyacetyl-[acyl-carrier protein] in the intracellular. Decanoyl-[acyl-carrier protein]:malonyl-[acyl-carrier-protein] C-acyltransferase (decarboxylating) (EC 2.3.1.179, 2.3.1.180, 2.3.1.41, 2.3.1.85, 2.3.1.86), encoded by NIDE0799 or NIDE1991. KEGG R04963.
- H(+) + NADH(2-) + trans-Dec-2-enoyl-[acp] ⇌ decanoyl-[acyl-carrier protein] + NAD(+) in the intracellular. Decanoyl-[acyl-carrier protein]:malonyl-CoA C-acyltransferase(decarboxylating, oxoacyl- and enoyl-reducing) (EC 1.3.1.9, 2.3.1.86), encoded by NIDE1599. KEGG R04961.
- H(+) + trans-Dec-2-enoyl-[acp] + NADPH ⇌ decanoyl-[acyl-carrier protein] + NADP(+) in the intracellular. Decanoyl-[acyl-carrier protein]:malonyl-CoA C-acyltransferase(decarboxylating, oxoacyl- and enoyl-reducing and thioester-hydrolysing) (EC 1.3.1.10, 2.3.1.85), encoded by NIDE1599. KEGG R04962.
- H(+) + trans-Oct-2-enoyl-[acp] + NADPH ⇌ NADP(+) + octanoyl-[acyl-carrier protein] in the intracellular. Octanoyl-[acyl-carrier protein]:malonyl-CoA C-acyltransferase(decarboxylating, oxoacyl- and enoyl-reducing and thioester-hydrolysing) (EC 1.3.1.10, 2.3.1.85), encoded by NIDE1599. KEGG R04959.
- H(+) + trans-Hex-2-enoyl-[acp] + NADPH ⇌ Hexanoyl-[acp] + NADP(+) in the intracellular. Hexanoyl-[acyl-carrier protein]:oxoacyl- and enoyl-reducing and thioester-hydrolysing) (EC 1.3.1.10, 2.3.1.85), encoded by NIDE1599. KEGG R04956.
- CO(2) + 3-Oxooctanoyl-[acp] + holo-[acyl-carrier protein] ⇌ carboxyacetyl-[acyl-carrier protein] + Hexanoyl-[acp] in the intracellular. hexanoyl-[acyl-carrier protein]:malonyl-[acyl-carrier-protein] C-acyltransferase (decarboxylating) (EC 2.3.1.179, 2.3.1.180, 2.3.1.41, 2.3.1.85, 2.3.1.86), encoded by NIDE0799 or NIDE1991. KEGG R04957.
- H(+) + NADH(2-) + trans-Hex-2-enoyl-[acp] ⇌ Hexanoyl-[acp] + NAD(+) in the intracellular. Hexanoyl-[acyl-carrier protein]:malonyl-CoA C-acyltransferase(decarboxylating, oxoacyl- and enoyl-reducing) (EC 1.3.1.9, 2.3.1.86), encoded by NIDE1599. KEGG R04955.
- H(+) + NADH(2-) + trans-Tetradec-2-enoyl-[acp] ⇌ myristoyl-[acyl-carrier protein] + NAD(+) in the intracellular. Tetradecanoyl-[acyl-carrier protein]:malonyl-CoA C-acyltransferase(decarboxylating, oxoacyl- and enoyl-reducing) (EC 1.3.1.9, 2.3.1.86), encoded by NIDE1599. KEGG R04966.
- H(+) + NADH(2-) + trans-Oct-2-enoyl-[acp] ⇌ NAD(+) + octanoyl-[acyl-carrier protein] in the intracellular. Octanoyl-[acyl-carrier protein]:malonyl-CoA C-acyltransferase(decarboxylating, oxoacyl- and enoyl-reducing) (EC 1.3.1.9, 2.3.1.86), encoded by NIDE1599. KEGG R04958.
- H(+) + NADH(2-) + But-2-enoyl-[acyl-carrier protein] ⇌ Butyryl-[acp] + NAD(+) in the intracellular. Butyryl-[acyl-carrier protein]:malonyl-CoA C-acyltransferase(decarboxylating, oxoacyl- and enoyl-reducing) (EC 1.3.1.9, 2.3.1.86), encoded by NIDE1599. KEGG R04429.
- CO(2) + 3-Oxohexanoyl-[acp] + holo-[acyl-carrier protein] ⇌ carboxyacetyl-[acyl-carrier protein] + Butyryl-[acp] in the intracellular. butyryl-[acyl-carrier protein]:malonyl-[acyl-carrier-protein] C-acyltransferase (decarboxylating) (EC 2.3.1.179, 2.3.1.180, 2.3.1.41, 2.3.1.85, 2.3.1.86), encoded by NIDE0799 or NIDE1991. KEGG R04952.
- H(+) + But-2-enoyl-[acyl-carrier protein] + NADPH ⇌ Butyryl-[acp] + NADP(+) in the intracellular. Butyryl-[acyl-carrier protein]:malonyl-CoA C-acyltransferase(decarboxylating, oxoacyl- and enoyl-reducing and thioester-hydrolysing) (EC 1.3.1.10), encoded by NIDE1599. KEGG R04430.
- CO(2) + 3-Oxodecanoyl-[acp] + holo-[acyl-carrier protein] ⇌ carboxyacetyl-[acyl-carrier protein] + octanoyl-[acyl-carrier protein] in the intracellular. Octanoyl-[acyl-carrier protein]:malonyl-[acyl-carrier-protein] C-acyltransferase (decarboxylating) (EC 2.3.1.179, 2.3.1.180, 2.3.1.41, 2.3.1.85, 2.3.1.86), encoded by NIDE0799 or NIDE1991. KEGG R04960.
- CoA + carboxyacetyl-[acyl-carrier protein] ⇌ malonyl-CoA(5-) + holo-[acyl-carrier protein] in the intracellular. Malonyl-CoA:[acyl-carrier-protein] S-malonyltransferase (EC 2.3.1.0, 2.3.1.39, 2.3.1.85, 2.3.1.86), encoded by NIDE0796. KEGG R01626.
- H(+) + malonyl-CoA(5-) + ADP + phosphate ⇌ acetyl-CoA(4-) + ATP + bicarbonate in the intracellular. Acetyl-CoA:carbon-dioxide ligase (ADP-forming) (EC 6.4.1.2), encoded by NIDE1577 or NIDE2468 or NIDE2469 or NIDE2583. KEGG R00742.
- diphosphate(3-) + AMP + palmitoyl-CoA ⇌ palmitate + CoA + ATP in the intracellular. Palmitate:CoA ligase (AMP-forming) (EC 6.2.1.12, 6.2.1.3), encoded by NIDE3105 or MetaCyc_GI4U_3793_MONOMER. KEGG R01280.

Subsystem: Fatty acid biosynthesis